Lactobacillus capillatus DSM 19910 (Tjmoutinho/Lactobacillus): Starch and sucrose metabolism
Organism: Liquorilactobacillus capillatus DSM 19910
6 reactions and 8 genes.
The model file names no subsystems; reactions are grouped by the subsystem or pathway that their identifiers have in BiGG, VMH, KEGG or MetaCyc, so a group may be only a fragment of its pathway.

- H2O + CELB => 2 beta-D-Glucose in the cytosol. cellobiose glucohydrolase (EC 3.2.1.21), encoded by 1423731_._3_._peg_._1833.
- H+ + Glucose-1-phosphate + 1,3-Bisphospho-D-glycerate <=> 3-Phosphoglycerate + alpha-D-glucose-1,6-biphosphate in the cytosol. 3-phospho-D-glyceroyl-phosphate:alpha-D-glucose-1-phosphate 6-phosphotransferase (EC 2.7.1.106), encoded by 1423731_._3_._peg_._1421.
- H2O + Trehalose 6-phosphate <=> D-Glucose + D-glucose-6-phosphate in the cytosol. alpha,alpha-Trehalose-6-phosphate phosphoglucohydrolase (EC 3.2.1.122, 3.2.1.93), encoded by 1423731_._3_._peg_._1844 or 1423731_._3_._peg_._806.
- H2O + Amylotriose <=> D-Glucose + Maltose in the cytosol. Maltodextrin glucosidase (maltotriose) (EC 2.4.1.8, 3.2.1.20), encoded by 1423731_._3_._peg_._1522 or 1423731_._3_._peg_._1778 or 1423731_._3_._peg_._798.
- H2O + Maltose => 2 D-Glucose in the cytosol. maltose glucohydrolase (EC 3.2.1.20), encoded by (1423731_._3_._peg_._1522 or 1423731_._3_._peg_._1778 or 1423731_._3_._peg_._798) or 1423731_._3_._peg_._1836.
- H2O + CELB => 2 D-Glucose in the cytosol. cellobiose glucohydrolase (EC 3.2.1.21, 3.2.1.74), encoded by 1423731_._3_._peg_._1833.